L-tyrosine biosynthesis III in an organism or community that the file does not name
Subsystem of C_acetobutylicum (DriesClose/Validation-PaRMMoSaHN), a genome-scale metabolic model of an organism or community that the file does not name. It holds 3 reactions and 6 genes.

reaction | equation | compartment | EC | gene rule | PMID
rxn01256_c0: Chorismate pyruvatemutase | Chorismate → Prephenate | cytosol | 5.4.99.5 | BCPNCO_04720 | -
rxn01270_c0: L-arogenate:2-oxoglutarate aminotransferase | Oxaloacetate + Pretyrosine ⇌ L-Aspartate + Prephenate | cytosol | 2.6.1.78 | BCPNCO_02110 or BCPNCO_05295 or BCPNCO_08855 or BCPNCO_09390 or BCPNCO_12185 | -
rxn05036_c0: L-arogenate:2-oxoglutarate aminotransferase | 2-Oxoglutarate + Pretyrosine ⇌ L-Glutamate + Prephenate | cytosol | 2.6.1.79 | BCPNCO_02110 or BCPNCO_09390 or BCPNCO_12185 | -

Genes: BCPNCO_04720, BCPNCO_02110, BCPNCO_05295, BCPNCO_08855, BCPNCO_09390, BCPNCO_12185